BiGGr 562_50519: Folate Metabolism
Organism: Escherichia coli (genome 562.50519)
7 reactions and 8 genes.
The model file names no subsystems; reactions are grouped by the subsystem or pathway that their identifiers have in BiGG, VMH, KEGG or MetaCyc, so a group may be only a fragment of its pathway.

1. Glycolaldehyde dehydrogenase (GCALDD), EC 1.2.1.21
   (Z)-1,2-ethenediol + H2O + NAD(1-) -> glycolate + 2 hydron + NADH(2-)  (cytosol)
   Genes: KHEOGINC_03840

2. methenyltetrahydrofolate cyclohydrolase (MTHFC_1), EC 1.5.1.15, 3.5.4.9
   H2O + (6R)-5,10-methenyltetrahydrofolate <-> (6R)-10-formyltetrahydrofolate(2-) + hydron  (cytosol)
   Genes: KHEOGINC_04913

3. formyltetrahydrofolate deformylase (FTHFD), EC 3.5.1.10
   (6R)-10-formyltetrahydrofolate(2-) + H2O -> formate + hydron + (6S)-5,6,7,8-tetrahydrofolate(2-)  (cytosol)
   Genes: KHEOGINC_04045

4. formate-tetrahydrofolate ligase (FTHFLi), EC 6.3.4.3
   ATP(4-) + formate + (6S)-5,6,7,8-tetrahydrofolate(2-) -> (6R)-10-formyltetrahydrofolate(2-) + ADP(3-) + phosphate  (cytosol)

5. Glycine Cleavage System (GLYCL), EC 1.4.4.2, 1.8.1.4, 2.1.2.10
   glycine + NAD(1-) + (6S)-5,6,7,8-tetrahydrofolate(2-) -> CO2 + (6R)-5,10-methylenetetrahydrofolate(2-) + NADH(2-) + ammonium  (cytosol)
   Genes: KHEOGINC_02195 and KHEOGINC_02196 and KHEOGINC_00258 and KHEOGINC_02194

6. methylenetetrahydrofolate dehydrogenase (NADP) (MTHFD), EC 1.5.1.5
   (6R)-5,10-methylenetetrahydrofolate(2-) + NADP(3-) <-> (6R)-5,10-methenyltetrahydrofolate + NADPH(4-)  (cytosol)
   Genes: KHEOGINC_04913

7. Aminomethyltransferase (THFAT), EC 2.1.2.10
   H2O + (6R)-5,10-methenyltetrahydrofolate -> (6S)-5-formyltetrahydrofolate(2-) + hydron  (cytosol)
   Genes: KHEOGINC_02525